Reactions with no subsystem in an organism or community that the file does not name
Subsystem of Model Exported from COBRA Toolbox (hardikdodia/Bioprocess_development_DFBA), a genome-scale metabolic model of an organism or community that the file does not name. It holds 5 reactions.

reaction | equation | compartment | EC | gene rule | PMID
L-phenylalanine/L-methionine N-acetyltransferase | Acetyl-CoA + L-Phenylalanine <=> N-acetylphenylalanine | cytoplasm | - | - | -
S-2-hydroxyglutarate oxidase | NAD+ + L-2-Hydroxyglutaric acid => H+ + NADH + 2-Oxoglutarate | cytoplasm | - | - | -
(S)-alpha-hydroxyglutarate dehydrogenase | O2 + L-2-Hydroxyglutaric acid <=> Hydrogen peroxide + 2-Oxoglutarate | cytoplasm | - | - | -
L-amino acid N-acyltransferase | Acetyl-CoA + L-Methionine <=> CoA + H+ + N-acetylmethionine | cytoplasm | - | - | -
eYFP_Prod | 478 GTP + 9 L-Alanyl-tRNA(Ala) + 6 L-Arginyl-tRNA(Arg) + 13 L-Asparaginyl-tRNA(Asn) + 18 L-Aspartyl-tRNA(Asp) + 2 L-Cysteinyl-tRNA(Cys) + N-Formylmethionyl-tRNA + 5 L-Methionyl-tRNA (Met) + 9 L-Histidyl-tRNA(His) + 7 L-Glutaminyl-tRNA(Gln) + 20 L-Lysine-tRNA (Lys) + 16 L-Glutamyl-tRNA(Glu) + 12 L-Isoleucyl-tRNA(Ile) + 23 Glycyl-tRNA(Gly) + 22 L-Leucyl-tRNA(Leu) + 10 L-Prolyl-tRNA(Pro) + 14 L-Threonyl-tRNA(Thr) + L-Tryptophanyl-tRNA(Trp) + 12 L-Tyrosyl-tRNA(Tyr) + 13 L-Phenylalanyl-tRNA(Phe) + 17 L-Valyl-tRNA(Val) + 9 L-Seryl-tRNA(Ser) => 478 Phosphate + 478 GDP + 9 TRNA(Ala) + 6 TRNA(Arg) + 13 TRNA Asn + 18 TRNA(Asp) + 2 TRNA(Cys) + 9 TRNA(His) + 7 TRNA(Gln) + 16 TRNA (Glu) + 20 TRNA(Lys) + 12 TRNA(Ile) + 23 TRNA(Gly) + 6 TRNA(Met) + 22 TRNA(Leu) + 10 TRNA(Pro) + 14 TRNA(Thr) + TRNA(Trp) + 12 TRNA(Tyr) + 13 TRNA(Phe) + 17 TRNA(Val) + 9 TRNA(Ser) + eYFP | cytoplasm | - | - | -